One subsystem of AGORA2 Acinetobacter baumannii NIPH 80, a genome-scale metabolic model of Acinetobacter baumannii NIPH 80, version 2.01: 12 reactions and 10 genes.

1. adenylsuccinate lyase, EC 4.3.2.2
   N6-(1,2-Dicarboxyethyl)-AMP ⇌ AMP + Fumarate  (cytosol)
   Genes: F913_RS12130

2. adenylosuccinate lyase, EC 4.3.2.2
   (S)-2-[5-Amino-1-(5-phospho-D-ribosyl)imidazole-4-carboxamido]succinate ⇌ 5-Amino-1-(5-Phospho-D-ribosyl)imidazole-4-carboxamide + Fumarate  (cytosol)
   Genes: F913_RS12130

3. Phosphoribosylaminoimidazolecarboxamide Formyltransferase, EC 2.1.2.3
   10-Formyltetrahydrofolate + 5-Amino-1-(5-Phospho-D-ribosyl)imidazole-4-carboxamide ⇌ 5-Formamido-1-(5-phospho-D-ribosyl)imidazole-4-carboxamide + 5,6,7,8-Tetrahydrofolate  (cytosol)
   Genes: 1217629.3.1767_12.peg

4. IMP Cyclohydrolase, EC 2.1.2.3, 3.5.4.10
   H2O + IMP ⇌ 5-Formamido-1-(5-phospho-D-ribosyl)imidazole-4-carboxamide  (cytosol)
   Genes: 1217629.3.1767_12.peg

5. Glutamine Phosphoribosyldiphosphate Amidotransferase, EC 2.4.2.14
   L-glutamine + H2O + 5-Phospho-alpha-D-ribose 1-diphosphate → L-glutamate + Diphosphate + 5-Phospho-beta-D-ribosylamine  (cytosol)
   Genes: 1217629.3.1703.peg

6. phosphoribosylglycinamide synthetase, EC 6.3.4.13
   ATP + Glycine + 5-Phospho-beta-D-ribosylamine → ADP + N1-(5-Phospho-D-ribosyl)glycinamide + H+ + phosphate  (cytosol)
   Genes: 1217629.3.1766.peg

7. phosphoribosylglycinamide formyltransferase, irreversible, EC 2.1.2.2
   10-Formyltetrahydrofolate + N1-(5-Phospho-D-ribosyl)glycinamide → N2-Formyl-N1-(5-phospho-D-ribosyl)glycinamide + H+ + 5,6,7,8-Tetrahydrofolate  (cytosol)
   Genes: 1217629.3.1352_3.peg

8. Phosphoribosylformylglycinamidine Synthase, EC 6.3.5.3
   ATP + N2-Formyl-N1-(5-phospho-D-ribosyl)glycinamide + L-glutamine + H2O → ADP + 2-(Formamido)-N1-(5-phospho-D-ribosyl)acetamidine + L-glutamate + H+ + phosphate  (cytosol)
   Genes: 1217629.3.1377_5_6.peg or 1217629.3.1377_5_6.peg

9. phosphoribosylaminoimidazole synthase, EC 6.3.3.1
   ATP + 2-(Formamido)-N1-(5-phospho-D-ribosyl)acetamidine → ADP + 5-amino-1-(5-phospho-D-ribosyl)imidazole + 2 H+ + phosphate  (cytosol)
   Genes: 1217629.3.1353_8.peg

10. Phosphoribosylaminoimidazole carboxylase, EC 4.1.1.21
   5-amino-1-(5-phospho-D-ribosyl)imidazole + ATP + Bicarbonate → 5-amino-1-(5-phospho-D-ribosyl)imidazole-4-carboxylate + ADP + H+ + phosphate  (cytosol)
   Genes: 1217629.3.804_9.peg

11. phosphoribosylaminoimidazolesuccinocarboxamide synthase, EC 6.3.2.6
   5-amino-1-(5-phospho-D-ribosyl)imidazole-4-carboxylate + L-aspartate + ATP → (S)-2-[5-Amino-1-(5-phospho-D-ribosyl)imidazole-4-carboxamido]succinate + ADP + H+ + phosphate  (cytosol)
   Genes: 1217629.3.59_10.peg

12. GAR transformylase-T, EC 2.1.2.-
   ATP + Formate + N1-(5-Phospho-D-ribosyl)glycinamide → ADP + N2-Formyl-N1-(5-phospho-D-ribosyl)glycinamide + H+ + phosphate  (cytosol)
   Genes: F913_RS17270

Subsystem: Purine synthesis